Carbon fixation pathways in prokaryotes in Teredinibacter turnerae (strain ATCC 39867 / T7901)
Subsystem of Path2Models BMID000000141274, a genome-scale metabolic model of Teredinibacter turnerae (strain ATCC 39867 / T7901). It holds 26 reactions and 45 genes.
The model assigns no subsystems; reactions are grouped by the KEGG pathway of their KEGG reaction, so a group may be only a fragment of its pathway. Arrows are two-way because the pipeline did not curate directions.

1. Succinate:CoA ligase (ADP-forming) (MNXR4958_i), EC 6.2.1.4, 6.2.1.5
   ADP + phosphate + succinyl-CoA(5-) <=> CoA + succinate(2-) + ATP  (intracellular)
   Genes: TERTU_2518 or TERTU_2519

2. Succinate:(acceptor) oxidoreductase (MNXR55430_i), EC 1.3.5.1, 1.3.99.1
   H(+) + succinate(2-) + FAD <=> H(+) + FADH2 + fumarate(2-)  (intracellular)
   Genes: TERTU_2523 or TERTU_2524 or TERTU_2525 or TERTU_2526 or TERTU_3684 or TERTU_3685 or TERTU_3686

3. (S)-malate hydro-lyase (fumarate-forming) (MNXR2338_i), EC 4.2.1.2
   H2O + fumarate(2-) <=> (S)-malate  (intracellular)
   Genes: TERTU_3017 or TERTU_3095

4. (S)-malate:NAD+ oxidoreductase (MNXR3464_i), EC 1.1.1.299, 1.1.1.37, 1.1.1.38
   H(+) + NADH(2-) + oxaloacetate <=> NAD(+) + (S)-malate  (intracellular)
   Genes: TERTU_1732

5. succinyl-CoA:malate CoA-transferase (MNXR14596_i), EC 2.8.3.-
   succinyl-CoA(5-) + (S)-malate <=> (S)-malyl-CoA + succinate(2-)  (intracellular)
   Genes: TERTU_2518 or TERTU_2519

6. (S)-3-Hydroxybutanoyl-CoA:NAD+ oxidoreductase (MNXR2899_i), EC 1.1.1.157, 1.1.1.211, 1.1.1.35
   H(+) + NADH(2-) + acetoacetyl-CoA(4-) <=> (S)-3-hydroxybutanoyl-CoA(4-) + NAD(+)  (intracellular)
   Genes: TERTU_1620

7. (S)-3-Hydroxybutanoyl-CoA hydro-lyase (MNXR1863_i), EC 4.2.1.-, 4.2.1.116, 4.2.1.17, 4.2.1.55
   H2O + crotonoyl-CoA(4-) <=> (S)-3-hydroxybutanoyl-CoA(4-)  (intracellular)
   Genes: TERTU_1620

8. 5-methyltetrahydrofolate:NAD+ oxidoreductase (MNXR3644_i), EC 1.5.1.20
   H(+) + NADH(2-) + (6R)-5,10-methylenetetrahydrofolate <=> 5-methyltetrahydrofolate(2-) + NAD(+)  (intracellular)
   Genes: TERTU_3978

9. isocitrate hydro-lyase (cis-aconitate-forming) (MNXR30609_i), EC 4.2.1.3
   H2O + cis-aconitate(3-) <=> isocitrate(3-)  (intracellular)
   Genes: TERTU_1899 or TERTU_3094

10. Isocitrate:NADP+ oxidoreductase (decarboxylating) (MNXR31729_i), EC 1.1.1.42
   CO(2) + 2-oxoglutarate + NADPH <=> NADP(+) + isocitrate(3-)  (intracellular)
   Genes: TERTU_1960

11. 5,10-methylenetetrahydrofolate:NADP+ oxidoreductase (MNXR3642_i), EC 1.5.1.5
   (6R)-5,10-methylenetetrahydrofolate + NADP(+) <=> (6R)-5,10-methenyltetrahydrofolate + NADPH  (intracellular)
   Genes: TERTU_1926

12. 5,10-Methenyltetrahydrofolate 5-hydrolase (decyclizing) (MNXR3641_i), EC 3.5.4.9, 6.3.4.3
   H2O + (6R)-5,10-methenyltetrahydrofolate <=> H(+) + 10-formyltetrahydrofolate(2-)  (intracellular)
   Genes: TERTU_1926

13. Formate:tetrahydrofolate ligase (ADP-forming) (MNXR2319_i), EC 3.5.4.9, 6.3.4.3
   ATP + formate + (6S)-5,6,7,8-tetrahydrofolate <=> 10-formyltetrahydrofolate(2-) + ADP + phosphate  (intracellular)
   Genes: TERTU_3014 or TERTU_3086

14. citrate hydro-lyase (cis-aconitate-forming) (MNXR443_i), EC 4.2.1.3, 4.2.1.4
   H2O + cis-aconitate(3-) <=> citrate  (intracellular)
   Genes: TERTU_1899 or TERTU_3094

15. acetyl-CoA:oxaloacetate C-acetyltransferase [(pro-S)-carboxymethyl-forming, ADP-phosphorylating] (MNXR389_i), EC 2.3.3.8, 4.1.3.6
   CoA + citrate + ATP <=> acetyl-CoA(4-) + oxaloacetate + ADP + phosphate  (intracellular)
   Genes: TERTU_2529 or TERTU_3368 or TERTU_3369

16. Acetate:CoA ligase (AMP-forming) (MNXR453_i), EC 6.2.1.1
   diphosphate(3-) + AMP + acetyl-CoA(4-) <=> CoA + acetate + ATP  (intracellular)
   Genes: TERTU_0557

17. ATP:acetate phosphotransferase (MNXR390_i), EC 2.7.2.1, 2.7.2.15
   acetyl phosphate(2-) + ADP <=> acetate + ATP  (intracellular)
   Genes: TERTU_2847

18. Acetyl-CoA:acetyl-CoA C-acetyltransferase (MNXR341_i), EC 2.3.1.16, 2.3.1.9
   CoA + acetoacetyl-CoA(4-) <=> 2 acetyl-CoA(4-)  (intracellular)
   Genes: TERTU_3669

19. acetyl-CoA:phosphate acetyltransferase (MNXR4502_i), EC 2.3.1.8
   CoA + acetyl phosphate(2-) <=> acetyl-CoA(4-) + phosphate  (intracellular)
   Genes: TERTU_2846

20. Acetyl-CoA:carbon-dioxide ligase (ADP-forming) (MNXR358_i), EC 6.4.1.2
   H(+) + malonyl-CoA(5-) + ADP + phosphate <=> acetyl-CoA(4-) + ATP + bicarbonate  (intracellular)
   Genes: TERTU_1077 or TERTU_2493 or TERTU_3079 or TERTU_3080

21. Pyruvate:carbon-dioxide ligase (ADP-forming) (MNXR4112_i), EC 6.4.1.1
   pyruvate + ATP + bicarbonate <=> H(+) + oxaloacetate + ADP + phosphate  (intracellular)
   Genes: TERTU_2785 or TERTU_2786 or TERTU_2787

22. phosphate:oxaloacetate carboxy-lyase (adding phosphate;phosphoenolpyruvate-forming) (MNXR4381_i), EC 4.1.1.31
   H(+) + oxaloacetate + phosphate <=> CO(2) + H2O + phosphoenolpyruvate  (intracellular)
   Genes: TERTU_0565 or TERTU_1174

23. pyruvate:ferredoxin 2-oxidoreductase (CoA-acetylating) (MNXR56605_i), EC 1.2.7.-, 1.2.7.1
   H(+) + CO(2) + reduced ferredoxin + acetyl-CoA(4-) <=> CoA + oxidized ferredoxin + pyruvate  (intracellular)
   Genes: TERTU_0382 or TERTU_1029 or TERTU_1030 or TERTU_2520 or TERTU_3494

24. 2-oxoglutarate:ferredoxin oxidoreductase (decarboxylating) (MNXR3972_i), EC 1.2.7.3
   2 H(+) + CO(2) + 2 reduced ferredoxin + succinyl-CoA(5-) <=> CoA + 2 oxidized ferredoxin + 2-oxoglutarate  (intracellular)
   Genes: TERTU_2520 or TERTU_2521 or TERTU_2522

25. ATP:pyruvate,water phosphotransferase (MNXR4414_i), EC 2.7.9.2
   H2O + pyruvate + ATP <=> 2 H(+) + AMP + phosphoenolpyruvate + phosphate  (intracellular)
   Genes: TERTU_1841 or TERTU_2784

26. 3-Hydroxypropionyl-CoA hydro-lyase (MNXR4458_i), EC 4.2.1.116, 4.2.1.17
   H2O + acryloyl-CoA(4-) <=> 3-hydroxypropanoyl-CoA(4-)  (intracellular)
   Genes: TERTU_1620

Genes: TERTU_0557, TERTU_2518, TERTU_2519, TERTU_3017, TERTU_3095, TERTU_1899, TERTU_3094, TERTU_1732, TERTU_1620, TERTU_3669, TERTU_2846, TERTU_2847, TERTU_1960, TERTU_0565, TERTU_1174, TERTU_1077, TERTU_2493, TERTU_3079, TERTU_3080, TERTU_2523, TERTU_2524, TERTU_2525, TERTU_2526, TERTU_3684, TERTU_3685, TERTU_3686, TERTU_3978, TERTU_1926, TERTU_3014, TERTU_3086, TERTU_0382, TERTU_1029, TERTU_1030, TERTU_2520, TERTU_3494, TERTU_2529, TERTU_3368, TERTU_3369, TERTU_2785, TERTU_2786, TERTU_2787, TERTU_1841, TERTU_2784, TERTU_2521, TERTU_2522